Cardiolipin Biosynthesis CL(18:4(6Z,9Z,12Z,15Z)/18:0/18:0/14:0) (SMP0297570)

Organism: Mus musculus
Category: Metabolite Pathway / Metabolic

Summary
Cardiolipin (CL) is an important component of the inner mitochondrial membrane where it constitutes about 20% of the total lipid composition. It is essential for the optimal function of numerous enzymes that are involved in mitochondrial energy metabolism (Wikipedia). Cardiolipin biosynthesis occurs mainly in the mitochondria, but there also exists an alternative synthesis route for CDP-diacylglycerol that takes place in the endoplasmic reticulum. This second route may supplement this pathway. All membrane-localized enzymes are coloured dark green in the image. First, dihydroxyacetone phosphate (or glycerone phosphate) from glycolysis is used by the cytosolic enzyme glycerol-3-phosphate dehydrogenase [NAD(+)] to synthesize sn-glycerol 3-phosphate. Second, the mitochondrial outer membrane enzyme glycerol-3-phosphate acyltransferase esterifies an acyl-group to the sn-1 position of sn-glycerol 3-phosphate to form 1-acyl-sn-glycerol 3-phosphate (lysophosphatidic acid or LPA). Third, the enzyme 1-acyl-sn-glycerol-3-phosphate acyltransferase converts LPA into phosphatidic acid (PA or 1,2-diacyl-sn-glycerol 3-phosphate) by esterifying an acyl-group to the sn-2 position of the glycerol backbone. PA is then transferred to the inner mitochondrial membrane to continue cardiolipin synthesis. Fourth, magnesium-dependent phosphatidate cytidylyltransferase catalyzes the conversion of PA into CDP-diacylglycerol. Fifth, CDP-diacylglycerol--glycerol-3-phosphate 3-phosphatidyltransferase synthesizes phosphatidylglycerophosphate (PGP). Sixth, phosphatidylglycerophosphatase and protein-tyrosine phosphatase dephosphorylates PGP to form phosphatidylglycerol (PG). Last, cardiolipin synthase catalyzes the synthesis of cardiolipin by transferring a phosphatidyl group from a second CDP-diacylglycerol to PG. It requires a divalent metal cation cofactor.

Reactions among these elements
1. Dihydroxyacetone phosphate + NADH => Glycerol 3-phosphate + NAD; enzyme: Glycerol-3-phosphate dehydrogenase [NAD(+)], cytoplasmic (Gpd1)
2. Stearidonoyl-CoA + Glycerol 3-phosphate => Coenzyme A + LysoPA(18:4(6Z,9Z,12Z,15Z)/0:0); enzyme: Glycerol-3-phosphate acyltransferase (Gpam)

Proteins
Glycerol-3-phosphate dehydrogenase [NAD(+)], cytoplasmic (Gpd1, P13707); Glycerol-3-phosphate dehydrogenase [NAD(+)], cytoplasmic (Gpd1, Q5DTS5); 1-Acyl-sn-glycerol-3-phosphate acyltransferase epsilon (Agpat5, Q9D1E8); 1-acyl-sn-glycerol-3-phosphate acyltransferase epsilon (Agpat5, Q8CGN6); Phosphatidate cytidylyltransferase 2 (Cds2, Q99L43); Phosphatidate cytidylyltransferase 2 (Cds2, Q6NSU1); CDP-diacylglycerol--glycerol-3-phosphate 3-phosphatidyltransferase, mitochondrial (Pgs1, Q8BHF7); CDP-diacylglycerol--glycerol-3-phosphate 3-phosphatidyltransferase, mitochondrial (Pgs1, Q8R4R7); Phosphatidylglycerophosphatase and protein-tyrosine phosphatase 1 (Ptpmt1, Q66GT5); Phosphatidylglycerophosphatase and protein-tyrosine phosphatase 1 (Ptpmt1, Q9D622); Glycerol-3-phosphate acyltransferase; Cardiolipin synthase

Genes in the diagram
Gpam, Crls1

Metabolites
CDP-DG(18:0/14:0); Coenzyme A; Cytidine monophosphate; Cytidine triphosphate; Dihydroxyacetone phosphate; Glycerol 3-phosphate; Hydrogen Ion; LysoPA(18:4(6Z,9Z,12Z,15Z)/0:0); NAD; NADH; PA(18:4(6Z,9Z,12Z,15Z)/18:0); PG(16:0/16:0); Phosphate; Pyrophosphate; Stearidonoyl-CoA; Stearoyl-CoA; Water

References
PMID 3027100, PMID 3755721, PMID 3015943, PMID 1721057, PMID 16682971, PMID 16141072